Butirosin and neomycin biosynthesis in Shewanella frigidimarina (strain NCIMB 400)
Subsystem of Path2Models BMID000000140549, a genome-scale metabolic model of Shewanella frigidimarina (strain NCIMB 400). It holds 2 reactions and 9 genes.
The model assigns no subsystems; reactions are grouped by the KEGG pathway of their KEGG reaction, so a group may be only a fragment of its pathway. Arrows are two-way because the pipeline did not curate directions.

1. FMNH2:NAD+ oxidoreductase (MNXR55427_i), EC 1.5.1.-, 1.5.1.29, 1.5.1.39, 1.5.1.41, 1.5.1.42
   2 H(+) + NADH(2-) + flavin mononucleotide <-> FMNH2 + NAD(+)  (intracellular)
   Genes: fre [Sfri_3390] or MetaCyc_GIXS_1138_MONOMER or MetaCyc_GIXS_1356_MONOMER or MetaCyc_GIXS_2144_MONOMER or MetaCyc_GIXS_2173_MONOMER or MetaCyc_GIXS_2218_MONOMER or MetaCyc_GIXS_2524_MONOMER or MetaCyc_GIXS_2591_MONOMER

2. FMNH2:NADP+ oxidoreductase (MNXR55424_i), EC 1.5.1.-, 1.5.1.29, 1.5.1.38, 1.5.1.39
   2 H(+) + flavin mononucleotide + NADPH <-> FMNH2 + NADP(+)  (intracellular)
   Genes: fre [Sfri_3390] or MetaCyc_GIXS_3507_MONOMER